Phosphotransferase system (PTS) - Chlamydia trachomatis E/SotonE8
KEGG pathway ctrs02060
Organism: Chlamydia trachomatis E/SotonE8 (Prokaryotes > Bacteria > Chlamydiota > Chlamydia)
Genes are placed on KEGG's reference pathway by orthology. The organism may not use every step.
Class: Environmental Information Processing > Membrane transport

[Interactions and regulation (reference wiring, genes placed by orthology)]
  SOTONE8_00357 [ptsI] activates SOTONE8_00358 [ptsH] by phosphorylation.
  Nitrogen is linked to SOTONE8_00304 [ptsN]/SOTONE8_00305 [ptsN] (relation type not given).

[Genes]
  SOTONE8_00357: phosphoenolpyruvate-protein phosphotransferase [K08483; EC 2.7.3.9]
  SOTONE8_00358: phosphocarrier protein HPr [K02784]
  SOTONE8_00304: PTS system sugar transporter subunit IIA [K02806; EC 2.7.1.-]
  SOTONE8_00305: PTS system sugar transporter subunit IIA [K02806; EC 2.7.1.-]
